Glutamate metabolism in Sutterella wadsworthensis 2 1 59BFAA
Subsystem of AGORA2 Sutterella wadsworthensis 2 1 59BFAA, a genome-scale metabolic model of Sutterella wadsworthensis 2 1 59BFAA, version 2.01. It holds 7 reactions and 8 genes.

reaction | equation | compartment | EC | gene rule | PMID
D-Glutamate hydro-lyase (cyclizing) | D-Glutamate <=> 5-Oxo-D-proline + H2O | cytosol | - | HMPREF9465_RS11785 | -
glutamate racemase | D-Glutamate <=> L-glutamate | cytosol | 5.1.1.3 | 742823.3.2311.peg | -
L-Alanine Transaminase | 2-Oxoglutarate + L-alanine <=> L-glutamate + Pyruvate | cytosol | 2.6.1.2 | 742823.3.2041.peg | -
ATP:L-glutamate 1-phosphotransferase | ATP + L-glutamate + H+ <=> ADP + L-Glutamyl 1-phosphate | cytosol | - | WP_005436098.1 or HMPREF9465_RS08735 | -
Glutamine Synthetase | ATP + L-glutamate + Ammonium => ADP + L-glutamine + H+ + phosphate | cytosol | 6.3.1.2 | 742823.3.1783_18.peg | -
L-Glutamate:NADP+ oxidoreductase (transaminating) | 2 L-glutamate + NADP+ <=> 2-Oxoglutarate + L-glutamine + H+ + NADPH | cytosol | 1.4.1.13 | HMPREF9465_RS05505 and unknown gene | -
glutamate synthase (NADH2) | 2-Oxoglutarate + L-glutamine + H+ + NADH => 2 L-glutamate + NAD+ | cytosol | 1.4.1.13 | 742823.3.1071_2.peg | -